Phospholipid Biosynthesis CL(17:0cycw7/16:1(9Z)/17:0cycw7/18:1(9Z)) (SMP0122023, PW123331)

Organism: Pseudomonas aeruginosa
Category: Metabolite Pathway / Metabolic
Propagated by homology from SMP0001713

Summary:
Phospholipids are membrane components in P. aeruginosa. All phospholipids contain sn-glycerol-3-phosphate esterified with fatty acids at the sn-1 and sn-2 positions. The reaction starts from a glycerone phosphate (dihydroxyacetone phosphate) produced in glycolysis. The glycerone phosphate is transformed into an sn-glycerol 3-phosphate (glycerol 3 phosphate) by NADPH-driven glycerol-3-phosphate dehydrogenase. sn-Glycerol 3-phosphate is transformed to a 1-acyl-sn-glycerol 3-phosphate (lysophosphatidic acid). This can be achieved by an sn-glycerol-3-phosphate acyltransferase that interacts either with a long-chain acyl-CoA or with an acyl-[acp]. The 1-acyl-sn-glycerol 3-phosphate is transformed into a 1,2-diacyl-sn-glycerol 3-phosphate (phosphatidic acid) through a 1-acylglycerol-3-phosphate O-acyltransferase. This compound is then converted into a CPD-diacylglycerol through a CTP phosphatidate cytididyltransferase. CPD-diacylglycerol can be transformed either into an L-1-phosphatidylserine or an L-1-phosphatidylglycerol-phosphate through a phosphatidylserine synthase or a phosphatidylglycerophosphate synthase, respectively. The L-1-phosphatidylserine transforms into L-1-phosphatidylethanolamine through a phosphatidylserine decarboxylase. On the other hand, L-1-phosphatidylglycerol-phosphate gets transformed into an L-1-phosphatidyl-glycerol through a phosphatidylglycerophosphatase. These 2 products combine to produce a cardiolipin and an ethanolamine. The L-1 phosphatidyl-glycerol can also interact with cardiolipin synthase resulting in a glycerol and a cardiolipin.

Proteins:
Cardiolipin synthase A (clsA, B7V5T6); acyl-[acp]; Phosphatidylserine decarboxylase proenzyme (psd, A6VD70); Glycerol-3-phosphate acyltransferase (plsB, B7V2U0)

Metabolites:
9,10-Methylenehexadecanoyl-CoA; CDP-DG(17:0cycw7/16:1(9Z)); CDP-DG(17:0cycw7/18:1(9Z)); CL(17:0cycw7/16:1(9Z)/17:0cycw7/18:1(9Z)); Carbon dioxide; Coenzyme A; Cytidine monophosphate; Cytidine triphosphate; Dihydroxyacetone phosphate; Ethanolamine; Glycerol; Glycerol 3-phosphate; Hydrogen Ion; L-Serine; LPA(17:0cycw7/0:0); NADP; NADPH; PA(17:0cycw7/16:1(9Z)); PE(17:0cycw7/16:1(9Z)); PG(17:0cycw7/16:1(9Z)); PG(17:0cycw7/18:1(9Z)); PGP(17:0cycw7/18:1(9Z)); PS(17:0cycw7/16:1(9Z)); Palmitoleyl-CoA; Phosphate; Pyrophosphate; Water; a holo-[acyl-carrier protein]

Reactions and transport:
1. Dihydroxyacetone phosphate + Hydrogen Ion + NADPH => NADP + Glycerol 3-phosphate; enzyme: glycerol-3-phosphate dehydrogenase (aerobic); EC 1.1.1.94
2. CDP-DG(17:0cycw7/18:1(9Z)) + Glycerol 3-phosphate => Cytidine monophosphate + PGP(17:0cycw7/18:1(9Z)) + Hydrogen Ion; EC 2.7.8.5
3. PGP(17:0cycw7/18:1(9Z)) + Water => Phosphate + PG(17:0cycw7/18:1(9Z)); enzyme: phosphatidylglycerophosphatase
4. PG(17:0cycw7/16:1(9Z)) + PG(17:0cycw7/18:1(9Z)) => Glycerol + CL(17:0cycw7/16:1(9Z)/17:0cycw7/18:1(9Z)); enzyme: cardiolipin synthase (clsA); EC 2.7.8.-
5. 9,10-Methylenehexadecanoyl-CoA + Glycerol 3-phosphate => Coenzyme A + LPA(17:0cycw7/0:0); enzyme: Glycerol-3-phosphate acyltransferase (plsB)
6. LPA(17:0cycw7/0:0) + Palmitoleyl-CoA => Coenzyme A + PA(17:0cycw7/16:1(9Z))
7. Cytidine triphosphate + Hydrogen Ion + PA(17:0cycw7/16:1(9Z)) => CDP-DG(17:0cycw7/16:1(9Z)) + Pyrophosphate
8. CDP-DG(17:0cycw7/16:1(9Z)) + L-Serine => PS(17:0cycw7/16:1(9Z)) + Cytidine monophosphate + Hydrogen Ion
9. PS(17:0cycw7/16:1(9Z)) + Hydrogen Ion => PE(17:0cycw7/16:1(9Z)) + Carbon dioxide; enzyme: Phosphatidylserine decarboxylase proenzyme (psd)
10. PE(17:0cycw7/16:1(9Z)) + PG(17:0cycw7/18:1(9Z)) => Ethanolamine + CL(17:0cycw7/16:1(9Z)/17:0cycw7/18:1(9Z))
11. LPA(17:0cycw7/0:0) + acyl-[acp] => a holo-[acyl-carrier protein] + PA(17:0cycw7/16:1(9Z)); EC 2.3.1.51
12. acyl-[acp] + Glycerol 3-phosphate => LPA(17:0cycw7/0:0) + a holo-[acyl-carrier protein]; enzyme: Glycerol-3-phosphate acyltransferase (plsB); EC 2.3.1.15

Linked pathways:
Glycolysis and Pyruvate Dehydrogenase (SMP0000807) via Dihydroxyacetone phosphate

References:
PMID 17038190, PMID 28767643, PMID 8654980, PMID 10984043, PMID 19047519